One subsystem of C_reinhardtii_iCre1355_auto (ankueken/concordant_complexes), a genome-scale metabolic model of Chlamydomonas reinhardtii: 12 reactions and 79 genes.

1. F0F1-ATP synthase Complex V
   ADP [mitochondria] + 3 H+ [inner Mitochondrial membrane space] + Phosphate [mitochondria] → ATP [mitochondria] + 2 H+ [mitochondria] + H2O [mitochondria]
   Genes: Cre17.g698000.t1.2 and (Cre15.g635850.t1.2 or Cre15.g635850.t2.1) and Cre11.g467707.t1.1 and Cre16.g680000.t1.2 and Cre01.g018800.t1.2 and Cre17.g726250.t1.2 and Cre10.g420700.t1.2 and Cre01.g049600.t1.2 and ((Cre02.g116750.t1.1 or Cre02.g116750.t2.1) or (Cre10.g419050.t1.1 or Cre10.g419050.t2.1)) and (Cre17.g731950.t1.2 or Cre17.g732000.t1.1) and Cre07.g340350.t1.1 and Cre07.g338050.t1.2 and Cre13.g581600.t1.2 and Cre17.g721300.t1.2 and Cre02.g079800.t1.2 and Cre09.g402300.t1.2 and Cre09.g415550.t1.2 and Cre09.g416150.t1.2

2. Inorganic diphosphatase, EC 3.6.1.1
   H2O + Diphosphate → 2 Phosphate  (chloroplast)
   Genes: Cre10.g424100.t1.2 or Cre09.g387875.t1.1 or Cre09.g394436.t1.1 or Cre09.g390200.t1.1

3. inorganic pyrophosphatase, EC 3.6.1.1
   H2O + Diphosphate → 2 Phosphate  (mitochondria)
   Genes: Cre10.g424100.t1.2 or Cre09.g387875.t1.1 or Cre09.g394436.t1.1 or Cre09.g390200.t1.1

4. NADH:ubiquinone oxidoreductase Complex I
   5 H+ [mitochondria] + NADH [mitochondria] + Ubiquinone [mitochondria] → 4 H+ [inner Mitochondrial membrane space] + NAD+ [mitochondria] + Ubiquinol [mitochondria]
   Genes: Cre12.g492300.t1.2 and Cre09.g402552.t1.1 and Cre11.g467767.t1.1 and Cre06.g267200.t1.2 and Cre08.g378900.t1.2 and Cre10.g450400.t1.2 and Cre10.g422600.t1.1 and Cre12.g496750.t1.2 and Cre07.g327400.t1.1 and Cre07.g333900.t1.1 and Cre10.g434450.t1.2 and Cre13.g568800.t1.2 and Cre12.g555250.t1.2 and Cre16.g664600.t1.2 and Cre06.g278188.t1.1 and Cre12.g535950.t1.2 and Cre03.g146247.t1.1 and Cre12.g511200.t1.2 and (Cre06.g293850.t1.2 or Cre09.g415850.t1.2) and Cre16.g679500.t1.2 and Cre09.g405850.t1.1 and nad4 and nad5 and nad2 and nad6 and nad1

5. NADH oxidoreductase, mitochondria
   H+ + NADH + Ubiquinone → NAD+ + Ubiquinol  (mitochondria)
   Genes: Cre16.g691552.t1.1 or Cre16.g671000.t1.2

6. NADH oxidoreductase, chloroplast
   H+ + NADH + oxidized plastoquinone → NAD+ + reduced plastoquinone  (chloroplast)
   Genes: (Cre19.g750547.t1.1 or Cre19.g750547.t2.1 or Cre19.g750547.t3.1 or Cre19.g750547.t4.1) or Cre05.g232200.t1.2

7. Inorganic diphosphatase
   H2O + Diphosphate → 2 Phosphate  (cytosol)
   Genes: Cre09.g387875.t1.1 or Cre09.g394436.t1.1

8. succinate dehydrogenase (ubiquinone)
   Ubiquinone + Succinate ⇌ Fumarate + Ubiquinol  (mitochondria)
   Genes: Cre14.g619133.t1.1 and Cre06.g264200.t1.2

9. succinate dehydrogenase Complex II
   FAD + Succinate → FADH2 + Fumarate  (mitochondria)
   Genes: Cre01.g020350.t1.2

10. Cytochrome c peroxidase, mitochondrial
   2 Ferrocytochrome c + Hydrogen peroxide → 2 Ferricytochrome c + 2 H2O  (mitochondria)
   Genes: Cre09.g401886.t1.1 and (Cre12.g522600.t1.2 or Cre15.g638500.t1.2)

11. ubiquinol-cytochrome c oxidoreductase Complex III
   2 Ferricytochrome c [mitochondria] + 2 H+ [mitochondria] + Ubiquinol [mitochondria] → 2 Ferrocytochrome c [mitochondria] + 4 H+ [inner Mitochondrial membrane space] + Ubiquinone [mitochondria]
   Genes: Cre01.g051900.t1.2 and Cre06.g262700.t1.1 and Cre11.g468950.t1.2 and cob and (Cre12.g522600.t1.2 or Cre15.g638500.t1.2)

12. cytochrome c oxidase Complex IV
   4 Ferrocytochrome c [mitochondria] + 8 H+ [mitochondria] + O2 [mitochondria] → 4 Ferricytochrome c [mitochondria] + 4 H+ [inner Mitochondrial membrane space] + 2 H2O [mitochondria]
   Genes: Cre03.g154350.t1.2 and Cre01.g049500.t1.2 and Cre04.g221700.t1.2 and Cre06.g304350.t1.2 and Cre16.g691850.t1.2 and Cre13.g567600.t1.2 and Cre03.g157700.t1.2 and cox1 and (Cre12.g522600.t1.2 or Cre15.g638500.t1.2)

Subsystem: Oxidative phosphorylation